One subsystem of Path2Models BMID000000140270, a genome-scale metabolic model of Erwinia pyrifoliae (strain Ep1/96): 3 reactions and 4 genes.
The model assigns no subsystems; reactions are grouped by the KEGG pathway of their KEGG reaction, so a group may be only a fragment of its pathway. Arrows are two-way because the pipeline did not curate directions.

reaction | equation | compartment | EC | gene rule | PMID
L-lysine carboxy-lyase (cadaverine-forming) | H(+) + L-lysinium(1+) ⇌ CO(2) + cadaverine | intracellular | 4.1.1.18 | EpC_08860 | -
L-Phenylalanine:2-oxoglutarate aminotransferase | 2-oxoglutarate + L-phenylalanine ⇌ keto-phenylpyruvate + L-glutamate | intracellular | 2.6.1.1, 2.6.1.24, 2.6.1.42, 2.6.1.5, 2.6.1.57, 2.6.1.58, 2.6.1.60, 2.6.1.7, 2.6.1.9 | EpC_33110 or EpC_14180 or EpC_22570 | -
L-phenylalanine:pyruvate aminotransferase | pyruvate + L-phenylalanine ⇌ keto-phenylpyruvate + L-alanine zwitterion | intracellular | 2.6.1.58 | EpC_14180 or EpC_22570 or EpC_33110 | -

Subsystem: Tropane, piperidine and pyridine alkaloid biosynthesis